AGORA2 Streptococcus agalactiae LADL 90 503: Sulfur metabolism
Organism: Streptococcus agalactiae LADL 90 503
5 reactions and 10 genes.

1. S-Alkyl-L-cysteine S-oxide alkyl-sulfenate-lyase (ACOASL)
   S-Alkyl-L-cysteine S-oxide ⇌ 2-aminoacrylic acid + Alkyl sulfenate  (cytosol)
   Genes: GBS90503_RS06055 or WP_000568318.1

2. thiol-containing-reductant:hydroperoxide oxidoreductase (H2O2OR)
   2 Aryl thiol + Hydroperoxide ⇌ H2O + alcohol + Oxidized thiol-containing reductant (R-S-S-R)  (cytosol)
   Genes: ahpC

3. 2-mercaptoethanesulfonate,acetoacetate:NADP+ oxidoreductase (MESAAOR)
   Acetoacetate + Coenzyme M + NADP+ ⇌ CO2 + NADPH + 2-(2-Oxopropylthio)ethanesulfonate  (cytosol)
   Genes: WP_000272356.1

4. Thioredoxin reductase (EC 1.8.1.9) (TRDRr)
   H+ + NADPH + Oxidized thioredoxin ⇌ NADP+ + Reduced thioredoxin  (cytosol)
   Genes: GBS90503_RS05175 or GBS90503_RS05355

5. Thiosulfate thiol sulfurtransferase (TSULST)
   2 Reduced glutathione + thiosulfate(2-) ⇌ Oxidized glutathione + Hydrogen sulfide + Sulfite  (cytosol)
   Genes: GBS90503_RS10280 or WP_000639607.1 or WP_000173350.1 or WP_000863497.1